One subsystem of Bacteroides pyogenes DSM20611 (epalanques/MSBHH), a genome-scale metabolic model of Bacteroides pyogenes DSM 20611 = JCM 6294: 3 reactions and 2 genes.

- H+ + NADH + 6,7-dihydrobiopterin => NAD+ + 5,6,7,8-tetrahydrobiopterin in the cytosol. 6,7-dihydropteridine reductase (EC 1.6.99.7), encoded by g.207059.CDS.3055.
- H2O + GTP => H+ + 7,8-dihydroneopterin 3'-triphosphate(4-) + Formate in the cytosol. GTP cyclohydrolase I (EC 3.5.4.16), encoded by g.207059.CDS.1009.
- H+ + NADPH + 6,7-dihydrobiopterin => NADP+ + 5,6,7,8-tetrahydrobiopterin in the cytosol. NADPH:6,7-dihydropteridine oxidoreductase Folate biosynthesis EC:1.5.1.34, encoded by g.207059.CDS.3055.

Subsystem: Tetrahydrobiopterin metabolism